# De Novo Triacylglycerol Biosynthesis TG(18:1(9Z)/18:2(9Z,12Z)/20:1(11Z)) (SMP0066400, PW067410)

Organism: Mus musculus
Category: Metabolic

## Summary
A triglyceride (TG, triacylglycerol, TAG, or triacylglyceride) is an ester derived from glycerol and three fatty acids. Triglycerides are the main constituents of body fat in humans and other animals, as well as vegetable fat. They are also present in the blood to enable the bidirectional transference of adipose fat and blood glucose from the liver, and are a major component of human skin oils (Wikipedia). De novo biosynthesis of triglycerides is also known as the phosphatidic acid pathway, and it is mainly associated with the liver and adipose tissue. All membrane-localized enzymes are coloured dark green in the image. First, dihydroxyacetone phosphate (or glycerone phosphate) from glycolysis is used by the cytosolic enzyme glycerol-3-phosphate dehydrogenase [NAD(+)] to synthesize sn-glycerol 3-phosphate. Second, the mitochondrial outer membrane enzyme glycerol-3-phosphate acyltransferase esterifies an acyl-group to the sn-1 position of sn-glycerol 3-phosphate to form 1-acyl-sn-glycerol 3-phosphate (lysophosphatidic acid or LPA). The next three steps are localized to the endoplasmic reticulum membrane. The enzyme 1-acyl-sn-glycerol-3-phosphate acyltransferase converts LPA into phosphatidic acid (1,2-diacyl-sn-glycerol 3-phosphate) by esterifying an acyl-group to the sn-2 position of the glycerol backbone. Next, magnesium-dependent phosphatidate phosphatase catalyzes the conversion of phosphatidic acid into diacylglycerol. Last, the enzyme diacylglycerol O-acyltransferase synthesizes triacylglycerol from diacylglycerol and a fatty acyl-CoA.

## Reactions
1. NADH + Dihydroxyacetone phosphate + Hydrogen Ion => NAD + Glycerol 3-phosphate; catalyst: Glycerol-3-phosphate dehydrogenase [NAD(+)], cytoplasmic (Gpd1)
2. Oleoyl-CoA + Glycerol 3-phosphate => Coenzyme A + LPA(18:1(9Z)/0:0); catalyst: Glycerol-3-phosphate acyltransferase 1, mitochondrial (Gpam)
3. Transport: LPA(18:1(9Z)/0:0) [Mitochondrial Outer Membrane] => LPA(18:1(9Z)/0:0) [Endoplasmic Reticulum Membrane]
4. Linoleoyl-CoA + LPA(18:1(9Z)/0:0) => Coenzyme A + PA(18:1(9Z)/18:2(9Z,12Z)); catalyst: 1-acyl-sn-glycerol-3-phosphate acyltransferase beta (Agpat2)
5. Water + PA(18:1(9Z)/18:2(9Z,12Z)) => DG(18:1(9Z)/18:2(9Z,12Z)/0:0) + Phosphate; catalyst: Phosphatidate phosphatase LPIN1 (Lpin1)
6. Gondoyl-CoA + DG(18:1(9Z)/18:2(9Z,12Z)/0:0) => Coenzyme A + TG(18:1(9Z)/18:2(9Z,12Z)/20:1(11Z))[iso6]; catalyst: Diacylglycerol O-acyltransferase 1 (Dgat1)

## Linked pathways
Glycolysis via Dihydroxyacetone phosphate

## Proteins
Diacylglycerol O-acyltransferase 1 (Dgat1, Q9Z2A7); Glycerol-3-phosphate acyltransferase 1, mitochondrial (Gpam, Q61586); Phosphatidate phosphatase LPIN1 (Lpin1, Q91ZP3); 1-acyl-sn-glycerol-3-phosphate acyltransferase beta (Agpat2, Q8K3K7); Glycerol-3-phosphate dehydrogenase [NAD(+)], cytoplasmic (Gpd1, P13707)

## Metabolites
Coenzyme A; DG(18:1(9Z)/18:2(9Z,12Z)/0:0); Dihydroxyacetone phosphate; Glycerol 3-phosphate; Gondoyl-CoA; Hydrogen Ion; LPA(18:1(9Z)/0:0); Linoleoyl-CoA; NAD; NADH; Oleoyl-CoA; PA(18:1(9Z)/18:2(9Z,12Z)); Phosphate; TG(18:1(9Z)/18:2(9Z,12Z)/20:1(11Z))[iso6]; Water